v4.1.2 (Halion1/dFBA-Y.lipo): Pentose and glucuronate interconversions
Organism: Yarrowia lipolytica
15 reactions and 23 genes.

1. alcohol dehydrogenase (glycerol, NADP), EC 1.1.1.-, 1.1.1.21
   D-glyceraldehyde + H+ + NADPH -> glycerol + NADP(+)  (cytoplasm)
   Genes: YALI0A15906g or YALI0B07117g or YALI0B21780g or YALI0C09119g or YALI0C13508g or YALI0D04092g or YALI0D07634g or YALI0E18348g or YALI0F06974g or YALI0F18590g
   Evidence: PMID 12210903
   Note: Reaction included due to bidirectional BLAST with S. cerevisiae gene, added by getModelFromHomology

2. aldehyde dehydrogenase (2-methylbutanol, NADP), EC 1.1.1.-, 1.1.1.2
   2-methylbutanal + H+ + NADPH -> 2-methylbutanol + NADP(+)  (cytoplasm)
   Genes: YALI0A15906g or YALI0B07117g or YALI0B21780g or YALI0C09119g or YALI0C13508g or YALI0D04092g or YALI0E18348g or YALI0F06974g or YALI0F18590g
   Evidence: PMID 12210903, 12423374
   Note: Reaction included due to bidirectional BLAST with S. cerevisiae gene, added by getModelFromHomology

3. arabinose reductase, EC 1.1.1.-, 1.1.1.21
   H+ + NADPH + L-arabinose -> NADP(+) + L-arabinitol  (cytoplasm)
   Genes: YALI0D07634g
   Note: Reaction included due to bidirectional BLAST with S. cerevisiae gene, added by getModelFromHomology

4. D-sorbitol dehydrogenase (D-fructose producing), EC 1.1.1.14
   D-glucitol + NAD -> D-fructose + H+ + NADH  (cytoplasm)
   Genes: YALI0E12463g
   Note: Reaction included due to orthology and bidirectional BLAST with S. cerevisiae gene, added by getModelFromHomology

5. L-lactaldehyde:NADP+ 1-oxidoreductase, EC 1.1.1.-, 1.1.1.21, 1.1.1.265, 1.1.1.283
   H+ + methylglyoxal + NADPH -> (S)-lactaldehyde + NADP(+)  (cytoplasm)
   Genes: YALI0B08052g or YALI0C20251g or YALI0D07062g or YALI0D07634g or YALI0D08778g or YALI0D11616g or YALI0D12386g or YALI0F09097g or YALI0F24937g
   Evidence: PMID 12722185

6. L-sorbitol dehydrogenase (L-sorbose-producing), EC 1.1.1.14
   L-glucitol + NAD -> H+ + L-sorbose + NADH  (cytoplasm)
   Genes: YALI0E12463g
   Note: Reaction included due to orthology and bidirectional BLAST with S. cerevisiae gene, added by getModelFromHomology

7. ribulose 5-phosphate 3-epimerase, EC 5.1.3.1
   D-ribulose 5-phosphate <-> D-xylulose 5-phosphate  (cytoplasm)
   Genes: YALI0C11880g
   Evidence: PMID 9032985
   Note: Reaction included due to orthology and bidirectional BLAST with S. cerevisiae gene, added by getModelFromHomology

8. UTP-glucose-1-phosphate uridylyltransferase, EC 2.7.7.9
   D-glucose 1-phosphate + H+ + UTP <-> diphosphate + UDP-D-glucose  (cytoplasm)
   Genes: YALI0A02310g
   Evidence: PMID 7588797
   Note: Reaction included due to orthology and bidirectional BLAST with S. cerevisiae gene, added by getModelFromHomology

9. UDP-glucose:NAD+ 6-oxidoreductase, EC 1.1.1.22
   H2O + 2 NAD + UDP-D-glucose <-> 3 H+ + 2 NADH + UDP-D-glucuronate  (cytoplasm)
   Genes: YALI0D02321g
   Note: Reaction curated by previous model reconstruction (iNL895, iYL619_PCP, etc.)

10. xylose reductase, EC 1.1.1.-, 1.1.1.21
   H+ + NADPH + D-xylose -> NADP(+) + xylitol  (cytoplasm)
   Genes: YALI0D07634g
   Note: Reaction included due to bidirectional BLAST with S. cerevisiae gene, added by getModelFromHomology

11. xylitol dehydrogenase (D-xyulose-forming), EC 1.1.1.9
   NAD + xylitol -> D-xylulose + H+ + NADH  (cytoplasm)
   Genes: YALI0E12463g
   Note: Reaction included due to orthology and bidirectional BLAST with S. cerevisiae gene, added by getModelFromHomology

12. xylulokinase, EC 2.7.1.17
   ATP + D-xylulose -> ADP + D-xylulose 5-phosphate + H+  (cytoplasm)
   Genes: YALI0F10923g
   Note: Reaction included due to orthology and bidirectional BLAST with S. cerevisiae gene, added by getModelFromHomology

13. arabinitol dehydrogenase, EC 1.1.1.11
   D-xylulose + H+ + NADH <-> NAD + D-arabinitol  (cytoplasm)
   Note: Manual curation from iYali4

14. erythrose kinase
   ADP + D-erythrose 4-phosphate <-> ATP + erythrose  (cytoplasm)
   Note: Manual curation from iYali4

15. erythrose reductase, EC 1.1.1.21
   H+ + NADH + erythrose <-> NAD + erythritol  (cytoplasm)
   Genes: YALI0D07634g or YALI0F18590g or YALI0C13508g
   Note: Manual curation from iYali4

Genes: YALI0A15906g, YALI0B07117g, YALI0B21780g, YALI0C09119g, YALI0C13508g, YALI0D04092g, YALI0D07634g, YALI0E18348g, YALI0F06974g, YALI0F18590g, YALI0E12463g, YALI0B08052g, YALI0C20251g, YALI0D07062g, YALI0D08778g, YALI0D11616g, YALI0D12386g, YALI0F09097g, YALI0F24937g, YALI0C11880g, YALI0A02310g, YALI0F10923g, YALI0D02321g